Cardiolipin Biosynthesis CL(18:0/18:0/16:1(9Z)/20:4(5Z,8Z,11Z,14Z)) (SMP0078214, PW079230)

Organism: Bos taurus
Category: Metabolic

Description:
Cardiolipin (CL) is an important component of the inner mitochondrial membrane where it constitutes about 20% of the total lipid composition. It is essential for the optimal function of numerous enzymes that are involved in mitochondrial energy metabolism. (Wikipedia) Cardiolipin biosynthesis occurs mainly in the mitochondria, but there also exists an alternative synthesis route for CDP-diacylglycerol that takes place in the endoplasmic reticulum. This second route may supplement this pathway. All membrane-localized enzymes are coloured dark green in the image. First, dihydroxyacetone phosphate (or glycerone phosphate) from glycolysis is used by the cytosolic enzyme glycerol-3-phosphate dehydrogenase [NAD(+)] to synthesize sn-glycerol 3-phosphate. Second, the mitochondrial outer membrane enzyme glycerol-3-phosphate acyltransferase esterifies an acyl-group to the sn-1 position of sn-glycerol 3-phosphate to form 1-acyl-sn-glycerol 3-phosphate (lysophosphatidic acid or LPA). Third, the enzyme 1-acyl-sn-glycerol-3-phosphate acyltransferase converts LPA into phosphatidic acid (PA or 1,2-diacyl-sn-glycerol 3-phosphate) by esterifying an acyl-group to the sn-2 position of the glycerol backbone. PA is then transferred to the inner mitochondrial membrane to continue cardiolipin synthesis. Fourth, magnesium-dependent phosphatidate cytidylyltransferase catalyzes the conversion of PA into CDP-diacylglycerol. Fifth, CDP-diacylglycerol--glycerol-3-phosphate 3-phosphatidyltransferase synthesizes phosphatidylglycerophosphate (PGP). Sixth, phosphatidylglycerophosphatase and protein-tyrosine phosphatase dephosphorylates PGP to form phosphatidylglycerol (PG). Last, cardiolipin synthase catalyzes the synthesis of cardiolipin by transferring a phosphatidyl group from a second CDP-diacylglycerol to PG. It requires a divalent metal cation cofactor.

Reactions:
1. NADH + Dihydroxyacetone phosphate + Hydrogen Ion => NAD + Glycerol 3-phosphate; catalysed by Glycerol-3-phosphate dehydrogenase [NAD(+)], cytoplasmic (GPD1)
2. Stearoyl-CoA + Glycerol 3-phosphate => Coenzyme A + LPA(18:0/0:0); catalysed by Dihydroxyacetone phosphate acyltransferase (GNPAT)
3. Stearoyl-CoA + LPA(18:0/0:0) => Coenzyme A + PA(18:0/18:0); catalysed by 1-acyl-sn-glycerol-3-phosphate acyltransferase delta (AGPAT4)
4. Transport: PA(18:0/18:0) [Mitochondrial Outer Membrane] => PA(18:0/18:0) [Mitochondrial Inner Membrane]
5. Cytidine triphosphate + PA(18:0/18:0) => Pyrophosphate + CDP-DG(18:0/18:0); catalysed by Phosphatidate cytidylyltransferase 2 (CDS2); EC 2.7.7.41
6. CDP-DG(18:0/18:0) + Glycerol 3-phosphate => Cytidine monophosphate + PGP(18:0/18:0); catalysed by CDP-diacylglycerol--glycerol-3-phosphate 3-phosphatidyltransferase, mitochondrial (PGS1); EC 2.7.8.5
7. Water + PGP(18:0/18:0) => PG(18:0/18:0) + Phosphate; catalysed by Protein tyrosine phosphatase, mitochondrial 1 (PTPMT1)
8. PG(18:0/18:0) + CDP-DG(16:1(9Z)/20:4(5Z,8Z,11Z,14Z)) => Cytidine monophosphate + CL(18:0/18:0/16:1(9Z)/20:4(5Z,8Z,11Z,14Z)); catalysed by CRLS1 protein (CRLS1)

Linked pathways:
Glycolysis via Dihydroxyacetone phosphate

Proteins:
Glycerol-3-phosphate dehydrogenase [NAD(+)], cytoplasmic (GPD1, Q5EA88); Phosphatidate cytidylyltransferase 2 (CDS2, A0JNC1); Dihydroxyacetone phosphate acyltransferase (GNPAT, A4IF87); CDP-diacylglycerol--glycerol-3-phosphate 3-phosphatidyltransferase, mitochondrial (PGS1, Q2KJ28); CRLS1 protein (CRLS1, A5PJS7); Protein tyrosine phosphatase, mitochondrial 1 (PTPMT1, Q2NKZ7); 1-acyl-sn-glycerol-3-phosphate acyltransferase delta (AGPAT4, Q5E9R2)

Metabolites:
CDP-DG(16:1(9Z)/20:4(5Z,8Z,11Z,14Z)); CDP-DG(18:0/18:0); CL(18:0/18:0/16:1(9Z)/20:4(5Z,8Z,11Z,14Z)); Coenzyme A; Cytidine monophosphate; Cytidine triphosphate; Dihydroxyacetone phosphate; Glycerol 3-phosphate; Hydrogen Ion; LPA(18:0/0:0); NAD; NADH; PA(18:0/18:0); PG(18:0/18:0); PGP(18:0/18:0); Phosphate; Pyrophosphate; Stearoyl-CoA; Water